Cardiolipin Biosynthesis CL(11:0/13:0/a-17:0/i-18:0) (SMP0608284)

Organism: Rattus norvegicus
Category: Metabolite Pathway / Metabolic
Propagated by homology from SMP0183743

Summary:
Cardiolipin (CL) is an important component of the inner mitochondrial membrane where it constitutes about 20% of the total lipid composition. It is essential for the optimal function of numerous enzymes that are involved in mitochondrial energy metabolism (Wikipedia). Cardiolipin biosynthesis occurs mainly in the mitochondria, but there also exists an alternative synthesis route for CDP-diacylglycerol that takes place in the endoplasmic reticulum. This second route may supplement this pathway. All membrane-localized enzymes are coloured dark green in the image. First, dihydroxyacetone phosphate (or glycerone phosphate) from glycolysis is used by the cytosolic enzyme glycerol-3-phosphate dehydrogenase [NAD(+)] to synthesize sn-glycerol 3-phosphate. Second, the mitochondrial outer membrane enzyme glycerol-3-phosphate acyltransferase esterifies an acyl-group to the sn-1 position of sn-glycerol 3-phosphate to form 1-acyl-sn-glycerol 3-phosphate (lysophosphatidic acid or LPA). Third, the enzyme 1-acyl-sn-glycerol-3-phosphate acyltransferase converts LPA into phosphatidic acid (PA or 1,2-diacyl-sn-glycerol 3-phosphate) by esterifying an acyl-group to the sn-2 position of the glycerol backbone. PA is then transferred to the inner mitochondrial membrane to continue cardiolipin synthesis. Fourth, magnesium-dependent phosphatidate cytidylyltransferase catalyzes the conversion of PA into CDP-diacylglycerol. Fifth, CDP-diacylglycerol--glycerol-3-phosphate 3-phosphatidyltransferase synthesizes phosphatidylglycerophosphate (PGP). Sixth, phosphatidylglycerophosphatase and protein-tyrosine phosphatase dephosphorylates PGP to form phosphatidylglycerol (PG). Last, cardiolipin synthase catalyzes the synthesis of cardiolipin by transferring a phosphatidyl group from a second CDP-diacylglycerol to PG. It requires a divalent metal cation cofactor.

References:
PMID 15057822, PMID 22673903, PMID 15489334, PMID 15632090